serine synthesis in Arabidopsis thaliana
Subsystem of Arnold2014_WT_Cntl_Loopless (HAHerrmann/FluxSamplingCol0Fum2), a genome-scale metabolic model of Arabidopsis thaliana. It holds 3 reactions and 6 genes.

- NAD+ + 3-Phosphoglycerate <-> H+, proton + NADH + 3-Phosphohydroxypyruvate in the chloroplast. PGA dehydrogenase (EC 1.1.1.95), encoded by AT3G19480 or EDA9 or PGDH.
- Glutamate + 3-Phosphohydroxypyruvate -> alpha-Ketoglutarate, 2-Oxoglutarate + O-Phosphoserine in the chloroplast. PSer aminotransferase (EC 2.6.1.52), encoded by PSAT or AT2G17630.
- O-Phosphoserine + H2O, water -> Orthophosphate + Serine in the chloroplast. PSer phosphatase (EC 3.1.3.3), encoded by PSP.

Genes: AT3G19480, EDA9, PGDH, PSAT, AT2G17630, PSP